Trehalose Biosynthesis in Streptomyces coelicolor A3(2)
Subsystem of Streptomyces_coelicolor_A3(2)_SEED_model (yw595/SEED), a genome-scale metabolic model of Streptomyces coelicolor A3(2). It holds 3 reactions and 4 genes.

reaction | equation | compartment | EC | gene rule | PMID
Maltose alpha-D-glucosylmutase | Maltose <-> TRHL | cytosol | 5.4.99.16 | (peg.5394) or (peg.7268) | -
UDPglucose:D-glucose-6-phosphate 1-alpha-D-glucosyltransferase | UDP-glucose + D-glucose-6-phosphate <-> UDP + Trehalose 6-phosphate | cytosol | 2.4.1.15 | peg.4246 | -
Trehalose-6-phosphate phosphohydrolase | H2O + Trehalose 6-phosphate -> Phosphate + H+ + TRHL | cytosol | 3.1.3.12 | peg.4244 | -